Purine metabolism in an organism or community that the file does not name
Subsystem of bin8.mdl (vicru93/Community-scale-metabolic-modelling-in-AD), a genome-scale metabolic model of an organism or community that the file does not name. It holds 35 reactions and 42 genes.
The model file names no subsystems; reactions are grouped by the subsystem or pathway that their identifiers have in BiGG, VMH, KEGG or MetaCyc, so a group may be only a fragment of its pathway.

- PRPP + HYXN -> PPi + H+ + IMP in the cytosol. IMP:diphosphate phospho-D-ribosyltransferase (EC 2.4.2.8), encoded by bin8_IDBA_re-assembly_contigs.fa_assembly.RAST.CDS.1184_mRNA and bin8_IDBA_re-assembly_contigs.fa_assembly.RAST.CDS.1184. Rhea 17975, 17976; KEGG R01132; MetaNetX MNXR100752.
- H2O + IMP -> Phosphate + Inosine in the cytosol. Inosine 5'-monophosphate phosphohydrolase (EC 3.1.3.99, 3.1.3.5), encoded by (bin8_IDBA_re-assembly_contigs.fa_assembly.RAST.CDS.1598 and bin8_IDBA_re-assembly_contigs.fa_assembly.RAST.CDS.1598_mRNA) or (bin8_IDBA_re-assembly_contigs.fa_assembly.RAST.CDS.911 and bin8_IDBA_re-assembly_contigs.fa_assembly.RAST.CDS.911_mRNA). Rhea 27721, 27719; KEGG R01126; MetaNetX MNXR102030.
- H2O + NAD + IMP <-> NADH + H+ + XMP in the cytosol. IMP:NAD+ oxidoreductase (EC 1.1.1.205), encoded by bin8_IDBA_re-assembly_contigs.fa_assembly.RAST.CDS.1092 and bin8_IDBA_re-assembly_contigs.fa_assembly.RAST.CDS.2051. Rhea 11711; KEGG R01130; MetaNetX MNXR100830, MNXR138530.
- H2O + ATP + L-Glutamine + XMP -> PPi + AMP + L-Glutamate + 3 H+ + GMP in the cytosol. Xanthosine-5'-phosphate:L-glutamine amido-ligase (AMP-forming) (EC 6.3.5.2), encoded by bin8_IDBA_re-assembly_contigs.fa_assembly.RAST.CDS.307 or bin8_IDBA_re-assembly_contigs.fa_assembly.RAST.CDS.307. Rhea 11683, 11681; KEGG R01231; MetaNetX MNXR100384, MNXR138486.
- H2O + GMP -> Phosphate + Guanosine in the cytosol. Guanosine 5'-monophosphate phosphohydrolase (EC 3.1.3.5), encoded by (bin8_IDBA_re-assembly_contigs.fa_assembly.RAST.CDS.1598 and bin8_IDBA_re-assembly_contigs.fa_assembly.RAST.CDS.1598_mRNA) or (bin8_IDBA_re-assembly_contigs.fa_assembly.RAST.CDS.911 and bin8_IDBA_re-assembly_contigs.fa_assembly.RAST.CDS.911_mRNA). Rhea 27717, 27715; KEGG R01227; MetaNetX MNXR100381.
- ATP + H+ + GMP <-> ADP + GDP in the cytosol. ATP:GMP phosphotransferase (EC 2.7.4.8), encoded by bin8_IDBA_re-assembly_contigs.fa_assembly.RAST.CDS.1846 and bin8_IDBA_re-assembly_contigs.fa_assembly.RAST.CDS.1846_mRNA. Rhea 20783; KEGG R00332; MetaNetX MNXR100144.
- H2O + XMP -> Phosphate + Xanthosine in the cytosol. Xanthosine 5'-phosphate phosphohydrolase (EC 3.1.3.5), encoded by (bin8_IDBA_re-assembly_contigs.fa_assembly.RAST.CDS.1598 and bin8_IDBA_re-assembly_contigs.fa_assembly.RAST.CDS.1598_mRNA) or (bin8_IDBA_re-assembly_contigs.fa_assembly.RAST.CDS.911 and bin8_IDBA_re-assembly_contigs.fa_assembly.RAST.CDS.911_mRNA). Rhea 28533, 28531; KEGG R02719; MetaNetX MNXR102029, MNXR138658.
- H2O + Xanthosine -> D-Ribose + XAN in the cytosol. Xanthosine ribohydrolase (EC 3.2.2.1, 3.2.2.8), no gene assigned. Rhea 27995, 27997; KEGG R02143; MetaNetX MNXR105245.
- H2O + NAD + HYXN <-> NADH + H+ + XAN in the cytosol. hypoxanthine:NAD+ oxidoreductase (EC 1.17.1.4), encoded by bin8_IDBA_re-assembly_contigs.fa_assembly.RAST.CDS.2001 and bin8_IDBA_re-assembly_contigs.fa_assembly.RAST.CDS.1758 and bin8_IDBA_re-assembly_contigs.fa_assembly.RAST.CDS.130 and bin8_IDBA_re-assembly_contigs.fa_assembly.RAST.CDS.1758_mRNA and bin8_IDBA_re-assembly_contigs.fa_assembly.RAST.CDS.1450_mRNA and bin8_IDBA_re-assembly_contigs.fa_assembly.RAST.CDS.1451_mRNA and bin8_IDBA_re-assembly_contigs.fa_assembly.RAST.CDS.1451 and bin8_IDBA_re-assembly_contigs.fa_assembly.RAST.CDS.209 and bin8_IDBA_re-assembly_contigs.fa_assembly.RAST.CDS.1450 and bin8_IDBA_re-assembly_contigs.fa_assembly.RAST.CDS.1449 and bin8_IDBA_re-assembly_contigs.fa_assembly.RAST.CDS.1449_mRNA. Rhea 24671, 24673; KEGG R01768; MetaNetX MNXR100747.
- H2O + NAD + XAN -> NADH + H+ + Urate in the cytosol. xanthine:NAD+ oxidoreductase (EC 1.17.1.4, 1.1.1.204), encoded by bin8_IDBA_re-assembly_contigs.fa_assembly.RAST.CDS.2001 and bin8_IDBA_re-assembly_contigs.fa_assembly.RAST.CDS.1758 and bin8_IDBA_re-assembly_contigs.fa_assembly.RAST.CDS.130 and bin8_IDBA_re-assembly_contigs.fa_assembly.RAST.CDS.1758_mRNA and bin8_IDBA_re-assembly_contigs.fa_assembly.RAST.CDS.1450_mRNA and bin8_IDBA_re-assembly_contigs.fa_assembly.RAST.CDS.1451_mRNA and bin8_IDBA_re-assembly_contigs.fa_assembly.RAST.CDS.1451 and bin8_IDBA_re-assembly_contigs.fa_assembly.RAST.CDS.209 and bin8_IDBA_re-assembly_contigs.fa_assembly.RAST.CDS.1450 and bin8_IDBA_re-assembly_contigs.fa_assembly.RAST.CDS.1449 and bin8_IDBA_re-assembly_contigs.fa_assembly.RAST.CDS.1449_mRNA. Rhea 16672; KEGG R02103; MetaNetX MNXR105225.
- NH3 + IMP -> H2O + AMP + H+ in the cytosol. AMP aminohydrolase (EC 3.5.4.17, 3.5.4.6), no gene assigned. Rhea 14780, 14778; KEGG R00181; MetaNetX MNXR95824.
- H2O + Guanosine 3',5'-bis(diphosphate) -> PPi + GDP in the cytosol. guanosine-3',5'-bis(diphosphate) 3'-diphosphohydrolase (EC 3.1.7.2), encoded by bin8_IDBA_re-assembly_contigs.fa_assembly.RAST.CDS.1365 and bin8_IDBA_re-assembly_contigs.fa_assembly.RAST.CDS.1257. Rhea 14256, 14254; KEGG R00336; MetaNetX MNXR103109.
- ATP + AMP + H+ <-> 2 ADP in the cytosol. ATP:AMP phosphotransferase (EC 2.7.4.3), encoded by bin8_IDBA_re-assembly_contigs.fa_assembly.RAST.CDS.511_mRNA and bin8_IDBA_re-assembly_contigs.fa_assembly.RAST.CDS.511. Rhea 12976; KEGG R00127; MetaNetX MNXR95450.
- H2O + dGMP -> Phosphate + Deoxyguanosine in the cytosol. 2'-Deoxyguanosine 5'-monophosphate phosphohydrolase (EC 3.1.3.5), encoded by (bin8_IDBA_re-assembly_contigs.fa_assembly.RAST.CDS.1598 and bin8_IDBA_re-assembly_contigs.fa_assembly.RAST.CDS.1598_mRNA) or (bin8_IDBA_re-assembly_contigs.fa_assembly.RAST.CDS.911 and bin8_IDBA_re-assembly_contigs.fa_assembly.RAST.CDS.911_mRNA). Rhea 29382; KEGG R01968; MetaNetX MNXR102038.
- Deoxyguanosine + Triphosphate -> H2O + dGTP in the cytosol. dGTP triphosphohydrolase (EC 3.1.5.1), no gene assigned. Rhea 15194, 15196; KEGG R01856; MetaNetX MNXR102057.
- H2O + AMP -> Phosphate + Adenosine in the cytosol. Adenosine 5'-monophosphate phosphohydrolase (EC 3.1.3.5), encoded by bin8_IDBA_re-assembly_contigs.fa_assembly.RAST.CDS.1598 and bin8_IDBA_re-assembly_contigs.fa_assembly.RAST.CDS.1598_mRNA. Rhea 29376, 29378; KEGG R00183; MetaNetX MNXR102037.
- ATP + Adenosine -> ADP + AMP + H+ in the cytosol. ATP:adenosine 5'-phosphotransferase (EC 2.7.1.20, 2.7.1.74), no gene assigned. Rhea 20825, 20827; KEGG R00185; MetaNetX MNXR95456.
- ATP + H+ + dGMP <-> ADP + dGDP in the cytosol. ATP:(d)GMP phosphotransferase (EC 2.7.4.12, 2.7.4.8), encoded by bin8_IDBA_re-assembly_contigs.fa_assembly.RAST.CDS.1846 and bin8_IDBA_re-assembly_contigs.fa_assembly.RAST.CDS.1846_mRNA. Rhea 12698, 12700; KEGG R02090; MetaNetX MNXR97320.
- PRPP + Guanine -> PPi + H+ + GMP in the cytosol. GMP:diphosphate 5-phospho-alpha-D-ribosyltransferase (EC 2.4.2.8, 2.4.2.22, 2.4.2.7), encoded by bin8_IDBA_re-assembly_contigs.fa_assembly.RAST.CDS.1184_mRNA and bin8_IDBA_re-assembly_contigs.fa_assembly.RAST.CDS.1184. Rhea 25427; KEGG R01229; MetaNetX MNXR100409.
- ATP + Glycine + 5-Phosphoribosylamine -> ADP + Phosphate + H+ + GAR in the cytosol. 5-Phospho-D-ribosylamine:glycine ligase (ADP-forming) (EC 6.3.4.13), encoded by bin8_IDBA_re-assembly_contigs.fa_assembly.RAST.CDS.1182_mRNA and bin8_IDBA_re-assembly_contigs.fa_assembly.RAST.CDS.1182. Rhea 17456; KEGG R04144; MetaNetX MNXR103139.
- 10-Formyltetrahydrofolate + GAR <-> H+ + Tetrahydrofolate + N-Formyl-GAR in the cytosol. 10-Formyltetrahydrofolate:5'-phosphoribosylglycinamide formyltransferase (EC 2.1.2.2), encoded by bin8_IDBA_re-assembly_contigs.fa_assembly.RAST.CDS.259 and bin8_IDBA_re-assembly_contigs.fa_assembly.RAST.CDS.259_mRNA. Rhea 15056; KEGG R04325; MetaNetX MNXR139268.
- 10-Formyltetrahydrofolate + AICAR <-> Tetrahydrofolate + FAICAR in the cytosol. 10-Formyltetrahydrofolate:5'-phosphoribosyl-5-amino-4-imidazolecarboxamide formyltransferase (EC 2.1.2.3), encoded by bin8_IDBA_re-assembly_contigs.fa_assembly.RAST.CDS.1181 and bin8_IDBA_re-assembly_contigs.fa_assembly.RAST.CDS.1181_mRNA. Rhea 22195; KEGG R04560; MetaNetX MNXR139287.
- FAICAR -> H2O + IMP in the cytosol. IMP 1,2-hydrolase (decyclizing) (EC 2.1.2.3, 3.5.4.10), no gene assigned. Rhea 18448; KEGG R01127; MetaNetX MNXR100783.
- H2O + ATP + L-Glutamine + N-Formyl-GAR -> ADP + Phosphate + L-Glutamate + H+ + 5'-Phosphoribosylformylglycinamidine in the cytosol. 5'-Phosphoribosylformylglycinamide:L-glutamine amido-ligase (ADP-forming) (EC 6.3.5.3), encoded by bin8_IDBA_re-assembly_contigs.fa_assembly.RAST.CDS.1316. Rhea 17132; KEGG R04463; MetaNetX MNXR139278, MNXR108904.
- ADP + trdrd -> H2O + dADP + trdox in the cytosol. 2'-Deoxyadenosine 5'-diphosphate:oxidized-thioredoxin 2'-oxidoreductase (EC 1.17.4.1), encoded by (bin8_IDBA_re-assembly_contigs.fa_assembly.RAST.CDS.249_mRNA and bin8_IDBA_re-assembly_contigs.fa_assembly.RAST.CDS.249) or (bin8_IDBA_re-assembly_contigs.fa_assembly.RAST.CDS.250 and bin8_IDBA_re-assembly_contigs.fa_assembly.RAST.CDS.250_mRNA). Rhea 28037, 28036; KEGG R02017; MetaNetX MNXR104060.
- ATP + H+ + dAMP <-> ADP + dADP in the cytosol. ATP:dAMP phosphotransferase (EC 2.7.4.3, 2.7.4.11), encoded by bin8_IDBA_re-assembly_contigs.fa_assembly.RAST.CDS.511_mRNA and bin8_IDBA_re-assembly_contigs.fa_assembly.RAST.CDS.511. Rhea 23103; KEGG R01547; MetaNetX MNXR96117.
- ATP + Sulfate <-> PPi + APS in the cytosol. ATP:sulfate adenylyltransferase (EC 2.7.7.4), encoded by bin8_IDBA_re-assembly_contigs.fa_assembly.RAST.CDS.1278. Rhea 18136; KEGG R00529; MetaNetX MNXR104240.
- ATP + APS -> ADP + 3-phosphoadenylylsulfate + H+ in the cytosol. ATP:adenylylsulfate 3'-phosphotransferase (EC 2.7.1.25), encoded by bin8_IDBA_re-assembly_contigs.fa_assembly.RAST.CDS.1278. KEGG R00509; MetaNetX MNXR95159.
- ATP + GTP -> AMP + 2 H+ + Guanosine 5'-triphosphate,3'-diphosphate in the cytosol. ATP:GTP 3'-diphosphotransferase (EC 2.7.6.5), encoded by bin8_IDBA_re-assembly_contigs.fa_assembly.RAST.CDS.1365 and bin8_IDBA_re-assembly_contigs.fa_assembly.RAST.CDS.1257. Rhea 22089, 22091; KEGG R00429; MetaNetX MNXR100457.
- H2O + GTP -> Phosphate + GDP + H+ in the cytosol. GTP phosphohydrolase (vesicle-releasing) (EC 3.6.1.15, 3.6.5.2, 3.6.1.5, 3.6.5.3, 3.6.5.6, 3.6.5.1, 3.6.5.5, 3.6.5.4), encoded by bin8_IDBA_re-assembly_contigs.fa_assembly.RAST.CDS.1521 and bin8_IDBA_re-assembly_contigs.fa_assembly.RAST.CDS.1521_mRNA. Rhea 19672, 19670; KEGG R00335; MetaNetX MNXR102043.
- H2O + dAMP -> Phosphate + Deoxyadenosine in the cytosol. 2'-Deoxyadenosine 5'-monophosphate phosphohydrolase (EC 3.1.3.5), encoded by (bin8_IDBA_re-assembly_contigs.fa_assembly.RAST.CDS.1598 and bin8_IDBA_re-assembly_contigs.fa_assembly.RAST.CDS.1598_mRNA) or (bin8_IDBA_re-assembly_contigs.fa_assembly.RAST.CDS.911 and bin8_IDBA_re-assembly_contigs.fa_assembly.RAST.CDS.911_mRNA). Rhea 29374; KEGG R02088; MetaNetX MNXR102036.
- GDP + trdrd -> H2O + dGDP + trdox in the cytosol. 2'-Deoxyguanosine 5'-diphosphate:oxidized-thioredoxin 2'-oxidoreductase (EC 1.17.4.1), encoded by (bin8_IDBA_re-assembly_contigs.fa_assembly.RAST.CDS.816 and bin8_IDBA_re-assembly_contigs.fa_assembly.RAST.CDS.812) or (bin8_IDBA_re-assembly_contigs.fa_assembly.RAST.CDS.250 and bin8_IDBA_re-assembly_contigs.fa_assembly.RAST.CDS.249_mRNA and bin8_IDBA_re-assembly_contigs.fa_assembly.RAST.CDS.250_mRNA and bin8_IDBA_re-assembly_contigs.fa_assembly.RAST.CDS.249). Rhea 28032, 28033; KEGG R02019; MetaNetX MNXR104062.
- 5-Hydroxy-2-oxo-4-ureido-2,5-dihydro-1H-imidazole-5-carboxylate -> CO2 + (R)-Allantoin in the cytosol. rxn04457, no gene assigned. KEGG R06605; MetaNetX MNXR110387.
- ATP + H2O -> ADP + Phosphate + H+ in the cytosol. ATP hydrolysis (EC 3.6.3.37, 3.6.3.52, 3.6.3.7, 3.6.3.6, 3.6.1.8, 3.6.3.16, 3.6.3.55, 3.6.4.1, 3.6.3.20, 3.6.3.2, 3.6.3.40, 3.6.3.3, 3.6.4.8, 3.6.3.42, 3.6.3.29, 3.6.4.2, 3.6.3.12, 3.6.3.41, 3.6.3.5, 3.6.3.39, 3.6.3.14, 3.6.3.38, 3.6.3.54, 3.6.3.26, 3.6.3.11, 3.6.4.12, 3.6.3.34, 3.6.3.46, 3.6.3.19, 3.6.3.15, 3.6.3.24, 3.6.4.6, 3.6.1.3, 3.6.3.4, 3.6.3.47, 3.6.3.49, 3.6.3.51, 3.6.4.7, 3.6.1.15, 3.6.3.48, 3.6.3.50, 3.6.3.33, 3.6.3.25, 3.6.4.11, 3.6.3.27, 3.6.3.35, 3.6.3.22, 3.6.3.43, 3.6.3.9, 3.6.3.18, 3.6.3.31, 3.6.3.36, 3.6.3.32, 3.6.3.44, 3.6.4.4, 3.6.4.3, 3.6.4.9, 3.6.1.5, 3.6.3.1, 3.6.3.53, 3.6.3.30, 3.6.3.17, 3.6.3.10, 3.6.3.21, 3.6.3.23, 3.6.4.13, 3.6.3.28, 3.6.4.5, 3.6.4.10, 3.6.3.8), no gene assigned. Rhea 35030, 14676; KEGG R00086, R10531; MetaNetX MNXR104655, MNXR115580.
- ATP + GDP -> ADP + GTP in the cytosol. ATP:GDP phosphotransferase (EC 2.7.4.6), no gene assigned. Rhea 27687, 27689; KEGG R00330; MetaNetX MNXR96119.